Thiamine metabolism in an organism or community that the file does not name
Subsystem of Model Exported from COBRA Toolbox (emilpaulitz/PCM), a genome-scale metabolic model of an organism or community that the file does not name. It holds 7 reactions and 7 genes.

1. 2-methyl-4-amino-5-hydroxymethylpyrimidine-diphosphate:2-(2-carboxy-4-methylthiazol-5-yl)ethyl phosphate 2-methyl-4-aminopyrimidine-5-methenyltransferase, EC 2.5.1.3
   4-Amino-5-hydroxymethyl-2-methylpyrimidine diphosphate + 2-(2-Carboxy-4-methylthiazol-5-yl)ethyl phosphate → CO2, carbon dioxide + Diphosphate, Pyrophosphate + Thiamin monophosphate  (chloroplast)
   Genes: LOC117863716
   Note: Imported from aragem model, gpr from Uniprot

2. ATP:thiamin-phosphate phosphotransferase, EC 2.7.4.16
   Adenosine 5-triphosphate + Thiamin monophosphate → Adenosine 5-diphosphate + ThPP, Thiamine pyrophosphate  (chloroplast)
   Genes: unknown gene
   Note: Evidence and GPR from Uniprot or BRENDA

3. 5-amino-1-(5-phospho-D-ribosyl)imidazole formate-lyase (decarboxylating, 4-amino-2-methyl-5-phosphomethylpyrimidine-forming), EC 4.1.99.17
   S-Adenosylmethionine + 5-Aminoimidazole ribonucleotide ⇌ Formate + L-Methionine + H+, proton + 5'-Deoxyadenosine + 4-Amino-2-methyl-5-(phosphooxymethyl)pyrimidine + CO  (chloroplast)
   Genes: LOC117837363 or lcl_NC_048271.1_prot_XP_034572863.1_1477

4. ATP:thiamine diphosphotransferase, EC 2.7.6.2
   Adenosine 5-triphosphate + Thiamine → Adenosine 5-monophosphate + ThPP, Thiamine pyrophosphate + H+, proton  (chloroplast)
   Genes: lcl_NC_048264.1_prot_XP_034581588.1_2082 or lcl_NC_048264.1_prot_XP_034581589.1_2083
   Note: Evidence and GPR from Uniprot or BRENDA

5. thiamin hydrolase, EC 3.5.99.2
   H2O, water + Thiamine → H+, proton + 4-Amino-5-hydroxymethyl-2-methylpyrimidine + 5-(2-Hydroxyethyl)-4-methylthiazole  (chloroplast)
   Genes: unknown gene
   Note: Evidence and GPR from Uniprot or BRENDA

6. ATP:4-methyl-5-(2-hydroxyethyl)thiazole 2-phosphotransferase, EC 2.7.1.50
   Adenosine 5-triphosphate + 5-(2-Hydroxyethyl)-4-methylthiazole → Adenosine 5-diphosphate + H+, proton + 4-Methyl-5-(2-phosphooxyethyl)thiazole  (chloroplast)
   Genes: lcl_NC_048264.1_prot_XP_034578973.1_3850 or lcl_NC_048266.1_prot_XP_034591554.1_2140
   Note: Evidence and GPR from Uniprot or BRENDA

7. 2-methyl-4-amino-5-hydroxymethylpyrimidine-diphosphate:4-methyl-5-(2-phosphoethyl)-thiazole 2-methyl-4-aminopyridine-5-methenyltransferase, EC 2.5.1.3
   4-Amino-5-hydroxymethyl-2-methylpyrimidine diphosphate + 4-Methyl-5-(2-phosphooxyethyl)thiazole → Diphosphate, Pyrophosphate + Thiamin monophosphate  (chloroplast)
   Genes: LOC117863716
   Note: Imported from aragem model, gpr from Uniprot

Genes: LOC117863716, LOC117837363, lcl_NC_048271.1_prot_XP_034572863.1_1477, lcl_NC_048264.1_prot_XP_034581588.1_2082, lcl_NC_048264.1_prot_XP_034581589.1_2083, lcl_NC_048264.1_prot_XP_034578973.1_3850, lcl_NC_048266.1_prot_XP_034591554.1_2140